modelKMX_galactosidase (edkerk/pcSecYeastSpecies): Transport (part 44 of 103)
Organism: an organism or community that the file does not name
21473 reactions and 269 genes.
The model file names no subsystems; reactions are grouped by the subsystem or pathway that their identifiers have in BiGG, VMH, KEGG or MetaCyc, so a group may be only a fragment of its pathway.

reaction | equation | compartment | EC | gene rule | PMID
r_1319_26_rvs_complex_formation | KLMA_10386_folding [cell envelope] → r 1319 26 rvs complex [cytoplasm] | several | - | - | -
r_1327_26_complex_formation | KLMA_10386_folding [cell envelope] → r 1327 26 complex [cytoplasm] | several | - | - | -
r_1330_26_complex_formation | KLMA_10386_folding [cell envelope] → r 1330 26 complex [cytoplasm] | several | - | - | -
r_1332_21_complex_formation | KLMA_10386_folding [cell envelope] → r 1332 21 complex [cytoplasm] | several | - | - | -
r_1342_26_complex_formation | KLMA_10386_folding [cell envelope] → r 1342 26 complex [cytoplasm] | several | - | - | -
r_1345_20_complex_formation | KLMA_10386_folding [cell envelope] → r 1345 20 complex [cytoplasm] | several | - | - | -
r_1354_27_complex_formation | KLMA_10386_folding [cell envelope] → r 1354 27 complex [cytoplasm] | several | - | - | -
r_1356_25_complex_formation | KLMA_10386_folding [cell envelope] → r 1356 25 complex [cytoplasm] | several | - | - | -
r_1357_28_complex_formation | KLMA_10386_folding [cell envelope] → r 1357 28 complex [cytoplasm] | several | - | - | -
r_1361_27_complex_formation | KLMA_10386_folding [cell envelope] → r 1361 27 complex [cytoplasm] | several | - | - | -
r_1363_28_complex_formation | KLMA_10386_folding [cell envelope] → r 1363 28 complex [cytoplasm] | several | - | - | -
r_1364_26_complex_formation | KLMA_10386_folding [cell envelope] → r 1364 26 complex [cytoplasm] | several | - | - | -
r_1365_30_complex_formation | KLMA_10386_folding [cell envelope] → r 1365 30 complex [cytoplasm] | several | - | - | -
r_1367_28_complex_formation | KLMA_10386_folding [cell envelope] → r 1367 28 complex [cytoplasm] | several | - | - | -
r_1368_26_complex_formation | KLMA_10386_folding [cell envelope] → r 1368 26 complex [cytoplasm] | several | - | - | -
r_1369_27_complex_formation | KLMA_10386_folding [cell envelope] → r 1369 27 complex [cytoplasm] | several | - | - | -
r_1371_27_complex_formation | KLMA_10386_folding [cell envelope] → r 1371 27 complex [cytoplasm] | several | - | - | -
r_1373_27_complex_formation | KLMA_10386_folding [cell envelope] → r 1373 27 complex [cytoplasm] | several | - | - | -
r_1374_26_complex_formation | KLMA_10386_folding [cell envelope] → r 1374 26 complex [cytoplasm] | several | - | - | -
r_1375_27_complex_formation | KLMA_10386_folding [cell envelope] → r 1375 27 complex [cytoplasm] | several | - | - | -
r_1376_26_complex_formation | KLMA_10386_folding [cell envelope] → r 1376 26 complex [cytoplasm] | several | - | - | -
r_1377_28_complex_formation | KLMA_10386_folding [cell envelope] → r 1377 28 complex [cytoplasm] | several | - | - | -
r_1378_28_complex_formation | KLMA_10386_folding [cell envelope] → r 1378 28 complex [cytoplasm] | several | - | - | -
r_1379_27_complex_formation | KLMA_10386_folding [cell envelope] → r 1379 27 complex [cytoplasm] | several | - | - | -
r_1401_26_complex_formation | KLMA_10386_folding [cell envelope] → r 1401 26 complex [cytoplasm] | several | - | - | -
r_1402_26_complex_formation | KLMA_10386_folding [cell envelope] → r 1402 26 complex [cytoplasm] | several | - | - | -
r_1403_26_complex_formation | KLMA_10386_folding [cell envelope] → r 1403 26 complex [cytoplasm] | several | - | - | -
r_1497_5_fwd_complex_formation | KLMA_10386_folding [cell envelope] → r 1497 5 fwd complex [cytoplasm] | several | - | - | -
r_1497_5_rvs_complex_formation | KLMA_10386_folding [cell envelope] → r 1497 5 rvs complex [cytoplasm] | several | - | - | -
r_1499_5_fwd_complex_formation | KLMA_10386_folding [cell envelope] → r 1499 5 fwd complex [cytoplasm] | several | - | - | -
r_1499_5_rvs_complex_formation | KLMA_10386_folding [cell envelope] → r 1499 5 rvs complex [cytoplasm] | several | - | - | -
r_1506_5_fwd_complex_formation | KLMA_10386_folding [cell envelope] → r 1506 5 fwd complex [cytoplasm] | several | - | - | -
r_1506_5_rvs_complex_formation | KLMA_10386_folding [cell envelope] → r 1506 5 rvs complex [cytoplasm] | several | - | - | -
r_1559_26_complex_formation | KLMA_10386_folding [cell envelope] → r 1559 26 complex [cytoplasm] | several | - | - | -
r_1560_26_complex_formation | KLMA_10386_folding [cell envelope] → r 1560 26 complex [cytoplasm] | several | - | - | -
KLMA_10394_Post_translation_PSTA_sec_BIP_NEFS_complex | 15 ATP [cytoplasm] + 15 H2O [cytoplasm] + KLMA 10394 translocate 3 [cytoplasm] → 15 H+ [cytoplasm] + 15 ADP [cytoplasm] + 15 phosphate [cytoplasm] + KLMA_10394 [endoplasmic reticulum] | several | - | - | -
KLMA_10394_Survaliancecplx formation of misfoled protein_Yos9p_Hrd1p_Hrd3p | 8 Ubiquitin for Transfer [cytoplasm] + KLMA_10394_misf_G5 [endoplasmic reticulum] → 8 Ubiquitin [cytoplasm] + KLMA 10394 misf G6 [cytoplasm] | several | - | - | -
KLMA 10394 mature LDSV Arf1p Sec3p Sec5p Sec6p Sec8p Sec10p Sec15p Exo70p Exo84p Sec4p Chc1p Clc1p | H2O [cytoplasm] + GTP [cytoplasm] + KLMA 10394 mature[Golgi] [Golgi] → H+ [cytoplasm] + phosphate [cytoplasm] + GDP [cytoplasm] + KLMA_10394_folding [cell envelope] | several | - | - | -
r_1318_14_complex_formation | KLMA_10394_folding [cell envelope] → r 1318 14 complex [cytoplasm] | several | - | - | -
r_1319_14_fwd_complex_formation | KLMA_10394_folding [cell envelope] → r 1319 14 fwd complex [cytoplasm] | several | - | - | -
r_1319_14_rvs_complex_formation | KLMA_10394_folding [cell envelope] → r 1319 14 rvs complex [cytoplasm] | several | - | - | -
r_1322_6_complex_formation | KLMA_10394_folding [cell envelope] → r 1322 6 complex [cytoplasm] | several | - | - | -
r_1327_14_complex_formation | KLMA_10394_folding [cell envelope] → r 1327 14 complex [cytoplasm] | several | - | - | -
r_1330_14_complex_formation | KLMA_10394_folding [cell envelope] → r 1330 14 complex [cytoplasm] | several | - | - | -
r_1332_9_complex_formation | KLMA_10394_folding [cell envelope] → r 1332 9 complex [cytoplasm] | several | - | - | -
r_1340_6_complex_formation | KLMA_10394_folding [cell envelope] → r 1340 6 complex [cytoplasm] | several | - | - | -
r_1342_14_complex_formation | KLMA_10394_folding [cell envelope] → r 1342 14 complex [cytoplasm] | several | - | - | -
r_1345_9_complex_formation | KLMA_10394_folding [cell envelope] → r 1345 9 complex [cytoplasm] | several | - | - | -
r_1346_3_fwd_complex_formation | KLMA_10394_folding [cell envelope] → r 1346 3 fwd complex [cytoplasm] | several | - | - | -
r_1346_3_rvs_complex_formation | KLMA_10394_folding [cell envelope] → r 1346 3 rvs complex [cytoplasm] | several | - | - | -
r_1354_14_complex_formation | KLMA_10394_folding [cell envelope] → r 1354 14 complex [cytoplasm] | several | - | - | -
r_1356_12_complex_formation | KLMA_10394_folding [cell envelope] → r 1356 12 complex [cytoplasm] | several | - | - | -
r_1357_15_complex_formation | KLMA_10394_folding [cell envelope] → r 1357 15 complex [cytoplasm] | several | - | - | -
r_1359_6_complex_formation | KLMA_10394_folding [cell envelope] → r 1359 6 complex [cytoplasm] | several | - | - | -
r_1361_14_complex_formation | KLMA_10394_folding [cell envelope] → r 1361 14 complex [cytoplasm] | several | - | - | -
r_1362_9_complex_formation | KLMA_10394_folding [cell envelope] → r 1362 9 complex [cytoplasm] | several | - | - | -
r_1363_15_complex_formation | KLMA_10394_folding [cell envelope] → r 1363 15 complex [cytoplasm] | several | - | - | -
r_1364_14_complex_formation | KLMA_10394_folding [cell envelope] → r 1364 14 complex [cytoplasm] | several | - | - | -
r_1365_14_complex_formation | KLMA_10394_folding [cell envelope] → r 1365 14 complex [cytoplasm] | several | - | - | -
r_1367_15_complex_formation | KLMA_10394_folding [cell envelope] → r 1367 15 complex [cytoplasm] | several | - | - | -
r_1368_12_complex_formation | KLMA_10394_folding [cell envelope] → r 1368 12 complex [cytoplasm] | several | - | - | -
r_1369_14_complex_formation | KLMA_10394_folding [cell envelope] → r 1369 14 complex [cytoplasm] | several | - | - | -
r_1370_6_complex_formation | KLMA_10394_folding [cell envelope] → r 1370 6 complex [cytoplasm] | several | - | - | -
r_1371_14_complex_formation | KLMA_10394_folding [cell envelope] → r 1371 14 complex [cytoplasm] | several | - | - | -
r_1373_14_complex_formation | KLMA_10394_folding [cell envelope] → r 1373 14 complex [cytoplasm] | several | - | - | -
r_1374_14_complex_formation | KLMA_10394_folding [cell envelope] → r 1374 14 complex [cytoplasm] | several | - | - | -
r_1375_14_complex_formation | KLMA_10394_folding [cell envelope] → r 1375 14 complex [cytoplasm] | several | - | - | -
r_1376_14_complex_formation | KLMA_10394_folding [cell envelope] → r 1376 14 complex [cytoplasm] | several | - | - | -
r_1377_15_complex_formation | KLMA_10394_folding [cell envelope] → r 1377 15 complex [cytoplasm] | several | - | - | -
r_1378_15_complex_formation | KLMA_10394_folding [cell envelope] → r 1378 15 complex [cytoplasm] | several | - | - | -
r_1379_14_complex_formation | KLMA_10394_folding [cell envelope] → r 1379 14 complex [cytoplasm] | several | - | - | -
r_1401_14_complex_formation | KLMA_10394_folding [cell envelope] → r 1401 14 complex [cytoplasm] | several | - | - | -
r_1402_14_complex_formation | KLMA_10394_folding [cell envelope] → r 1402 14 complex [cytoplasm] | several | - | - | -
r_1403_14_complex_formation | KLMA_10394_folding [cell envelope] → r 1403 14 complex [cytoplasm] | several | - | - | -
r_1420_2_fwd_complex_formation | KLMA_10394_folding [cell envelope] → r 1420 2 fwd complex [cytoplasm] | several | - | - | -
r_1420_2_rvs_complex_formation | KLMA_10394_folding [cell envelope] → r 1420 2 rvs complex [cytoplasm] | several | - | - | -
r_1422_2_fwd_complex_formation | KLMA_10394_folding [cell envelope] → r 1422 2 fwd complex [cytoplasm] | several | - | - | -
r_1422_2_rvs_complex_formation | KLMA_10394_folding [cell envelope] → r 1422 2 rvs complex [cytoplasm] | several | - | - | -
r_1451_5_fwd_complex_formation | KLMA_10394_folding [cell envelope] → r 1451 5 fwd complex [cytoplasm] | several | - | - | -
r_1451_5_rvs_complex_formation | KLMA_10394_folding [cell envelope] → r 1451 5 rvs complex [cytoplasm] | several | - | - | -
r_1453_5_fwd_complex_formation | KLMA_10394_folding [cell envelope] → r 1453 5 fwd complex [cytoplasm] | several | - | - | -
r_1453_5_rvs_complex_formation | KLMA_10394_folding [cell envelope] → r 1453 5 rvs complex [cytoplasm] | several | - | - | -
r_1458_5_fwd_complex_formation | KLMA_10394_folding [cell envelope] → r 1458 5 fwd complex [cytoplasm] | several | - | - | -
r_1458_5_rvs_complex_formation | KLMA_10394_folding [cell envelope] → r 1458 5 rvs complex [cytoplasm] | several | - | - | -
r_1462_3_fwd_complex_formation | KLMA_10394_folding [cell envelope] → r 1462 3 fwd complex [cytoplasm] | several | - | - | -
r_1462_3_rvs_complex_formation | KLMA_10394_folding [cell envelope] → r 1462 3 rvs complex [cytoplasm] | several | - | - | -
r_1463_3_fwd_complex_formation | KLMA_10394_folding [cell envelope] → r 1463 3 fwd complex [cytoplasm] | several | - | - | -
r_1463_3_rvs_complex_formation | KLMA_10394_folding [cell envelope] → r 1463 3 rvs complex [cytoplasm] | several | - | - | -
KLMA_10402_Post_translation_PSTA_sec_BIP_NEFS_complex | 19 ATP [cytoplasm] + 19 H2O [cytoplasm] + KLMA 10402 translocate 3 [cytoplasm] → 19 H+ [cytoplasm] + 19 ADP [cytoplasm] + 19 phosphate [cytoplasm] + KLMA_10402 [endoplasmic reticulum] | several | - | - | -
KLMA_10402_Survaliancecplx formation of misfoled protein_Yos9p_Hrd1p_Hrd3p | 8 Ubiquitin for Transfer [cytoplasm] + KLMA_10402_misf_G5 [endoplasmic reticulum] → 8 Ubiquitin [cytoplasm] + KLMA 10402 misf G6 [cytoplasm] | several | - | - | -
KLMA 10402 mature LDSV Arf1p Sec3p Sec5p Sec6p Sec8p Sec10p Sec15p Exo70p Exo84p Sec4p Chc1p Clc1p | H2O [cytoplasm] + GTP [cytoplasm] + KLMA 10402 mature[Golgi] [Golgi] → H+ [cytoplasm] + phosphate [cytoplasm] + GDP [cytoplasm] + KLMA_10402_folding [cell envelope] | several | - | - | -
r_0348_3_complex_formation | KLMA_10402_folding [cell envelope] → r 0348 3 complex [cytoplasm] | several | - | - | -
r_0349_8_complex_formation | KLMA_10402_folding [cell envelope] → r 0349 8 complex [cytoplasm] | several | - | - | -
r_0351_8_complex_formation | KLMA_10402_folding [cell envelope] → r 0351 8 complex [cytoplasm] | several | - | - | -
r_0353_fwd_complex_formation | KLMA_10402_folding [cell envelope] → r 0353 fwd complex [cytoplasm] | several | - | - | -
r_0353_rvs_complex_formation | KLMA_10402_folding [cell envelope] → r 0353 rvs complex [cytoplasm] | several | - | - | -
r_0354_fwd_complex_formation | KLMA_10402_folding [cell envelope] → r 0354 fwd complex [cytoplasm] | several | - | - | -
r_0354_rvs_complex_formation | KLMA_10402_folding [cell envelope] → r 0354 rvs complex [cytoplasm] | several | - | - | -
r_1121_8_complex_formation | KLMA_10402_folding [cell envelope] → r 1121 8 complex [cytoplasm] | several | - | - | -
Importing KLMA_10429 into m | KLMA 10429 peptide [cytoplasm] → KLMA 10429 peptide [mitochondrion] | several | - | - | -
export KLMA_10429 subunit from m | KLMA 10429 subunit [mitochondrion] → KLMA 10429 subunit [cytoplasm] | several | - | - | -
Importing KLMA_10437 into p | KLMA 10437 peptide [cytoplasm] → KLMA 10437 peptide [peroxisome] | several | - | - | -
export KLMA_10437 subunit from p | KLMA 10437 subunit [peroxisome] → KLMA 10437 subunit [cytoplasm] | several | - | - | -
Importing KLMA_10439 into m | KLMA 10439 peptide [cytoplasm] → KLMA 10439 peptide [mitochondrion] | several | - | - | -
export KLMA_10439 subunit from m | KLMA 10439 subunit [mitochondrion] → KLMA 10439 subunit [cytoplasm] | several | - | - | -
KLMA_10475_Post_translation_PSTA_sec_BIP_NEFS_complex | 13 ATP [cytoplasm] + 13 H2O [cytoplasm] + KLMA 10475 translocate 3 [cytoplasm] → 13 H+ [cytoplasm] + 13 ADP [cytoplasm] + 13 phosphate [cytoplasm] + KLMA_10475 [endoplasmic reticulum] | several | - | - | -
KLMA_10475_Survaliancecplx formation of misfoled protein_Yos9p_Hrd1p_Hrd3p | 8 Ubiquitin for Transfer [cytoplasm] + KLMA_10475_misf_G5 [endoplasmic reticulum] → 8 Ubiquitin [cytoplasm] + KLMA 10475 misf G6 [cytoplasm] | several | - | - | -
KLMA 10475 mature LDSV Arf1p Sec3p Sec5p Sec6p Sec8p Sec10p Sec15p Exo70p Exo84p Sec4p Chc1p Clc1p | H2O [cytoplasm] + GTP [cytoplasm] + KLMA 10475 mature[Golgi] [Golgi] → H+ [cytoplasm] + phosphate [cytoplasm] + GDP [cytoplasm] + KLMA_10475_folding [cell envelope] | several | - | - | -
r_1310_10_fwd_complex_formation | KLMA_10475_folding [cell envelope] → r 1310 10 fwd complex [cytoplasm] | several | - | - | -
r_1310_10_rvs_complex_formation | KLMA_10475_folding [cell envelope] → r 1310 10 rvs complex [cytoplasm] | several | - | - | -
r_1360_10_fwd_complex_formation | KLMA_10475_folding [cell envelope] → r 1360 10 fwd complex [cytoplasm] | several | - | - | -
r_1360_10_rvs_complex_formation | KLMA_10475_folding [cell envelope] → r 1360 10 rvs complex [cytoplasm] | several | - | - | -
r_1478_22_fwd_complex_formation | KLMA_10475_folding [cell envelope] → r 1478 22 fwd complex [cytoplasm] | several | - | - | -
r_1478_22_rvs_complex_formation | KLMA_10475_folding [cell envelope] → r 1478 22 rvs complex [cytoplasm] | several | - | - | -
Importing KLMA_10493 into m | KLMA 10493 peptide [cytoplasm] → KLMA 10493 peptide [mitochondrion] | several | - | - | -
export KLMA_10493 subunit from m | KLMA 10493 subunit [mitochondrion] → KLMA 10493 subunit [cytoplasm] | several | - | - | -
KLMA_10498 Signal peptidase | H2O [cytoplasm] + KLMA 10498 translocate 3 [cytoplasm] → KLMA_10498 [endoplasmic reticulum] + KLMA_10498_sp [endoplasmic reticulum] | several | - | - | -
KLMA_10498_export sp to cytosol | KLMA_10498_sp [endoplasmic reticulum] → KLMA 10498 sp [cytoplasm] | several | - | - | -
KLMA 10498 M9 ERADM sec Sbh1p Sss1p Ssh1p Cdc48p Ubx2p Ufd1p Npl4p complex | 8 Ubiquitin for Transfer [cytoplasm] + KLMA_10498_M9_misf_G5 [endoplasmic reticulum] → 8 Ubiquitin [cytoplasm] + KLMA 10498 M9 misf G6 [cytoplasm] | several | - | - | -
KLMA 10498 M9 ERAD sec Dsk2p Rad23p Png1p Uba1p complex | KLMA 10498 M9 misf G6 [cytoplasm] → 6 N-acetyl-alpha-D-glucosamine 1-phosphate [cytoplasm] + 21 D-mannose [endoplasmic reticulum] + KLMA 10498 misfolding [cytoplasm] | several | - | - | -
KLMA 10498 M8 GNG G4 mature GLER COPI formation Arf1p Gea1p Gea2p Rer1p Erd2p Cop1p Sec26p Sec27p Sec21p Ret2p Sec28p Ret3p | 2 H2O [cytoplasm] + 2 GTP [cytoplasm] + KLMA 10498 M8 GNG G4 mature[Golgi] [Golgi] → 2 H+ [cytoplasm] + 2 phosphate [cytoplasm] + 2 GDP [cytoplasm] + KLMA 10498 M8 GNG G4 mature COPI G1 [cytoplasm] | several | - | - | -
KLMA 10498 M8 GNG G4 mature GLER COPI uncoating and fission Rer1p Ret2p Cop1p Sec27p Sec21p Bet1p | KLMA 10498 M8 GNG G4 mature COPI G1 [cytoplasm] → KLMA_10498_mature [endoplasmic reticulum] | several | - | - | -
KLMA_10506_Post_translation_PSTA_sec_BIP_NEFS_complex | 18 ATP [cytoplasm] + 18 H2O [cytoplasm] + KLMA 10506 translocate 3 [cytoplasm] → 18 H+ [cytoplasm] + 18 ADP [cytoplasm] + 18 phosphate [cytoplasm] + KLMA_10506 [endoplasmic reticulum] | several | - | - | -
KLMA_10506_Survaliancecplx formation of misfoled protein_Yos9p_Hrd1p_Hrd3p | 8 Ubiquitin for Transfer [cytoplasm] + KLMA_10506_misf_G5 [endoplasmic reticulum] → 8 Ubiquitin [cytoplasm] + KLMA 10506 misf G6 [cytoplasm] | several | - | - | -
KLMA 10506 mature LDSV Arf1p Sec3p Sec5p Sec6p Sec8p Sec10p Sec15p Exo70p Exo84p Sec4p Chc1p Clc1p | H2O [cytoplasm] + GTP [cytoplasm] + KLMA 10506 mature[Golgi] [Golgi] → H+ [cytoplasm] + phosphate [cytoplasm] + GDP [cytoplasm] + KLMA_10506_folding [cell envelope] | several | - | - | -
r_1241_1_complex_formation | KLMA_10506_folding [cell envelope] → r 1241 1 complex [cytoplasm] | several | - | - | -
KLMA_10508 Signal peptidase | H2O [cytoplasm] + KLMA 10508 translocate 3 [cytoplasm] → KLMA_10508 [endoplasmic reticulum] + KLMA_10508_sp [endoplasmic reticulum] | several | - | - | -
KLMA_10508_export sp to cytosol | KLMA_10508_sp [endoplasmic reticulum] → KLMA 10508 sp [cytoplasm] | several | - | - | -
KLMA_10508_M9_Survaliancecplx formation of misfoled protein_Yos9p_Hrd1p_Hrd3p | 8 Ubiquitin for Transfer [cytoplasm] + KLMA_10508_M9_misf_G5 [endoplasmic reticulum] → 8 Ubiquitin [cytoplasm] + KLMA 10508 M9 misf G6 [cytoplasm] | several | - | - | -
KLMA 10508 M9 ERAD sec Dsk2p Rad23p Png1p Uba1p complex | KLMA 10508 M9 misf G6 [cytoplasm] → 2 N-acetyl-alpha-D-glucosamine 1-phosphate [cytoplasm] + 7 D-mannose [endoplasmic reticulum] + KLMA 10508 misfolding [cytoplasm] | several | - | - | -
KLMA 10508 M8 GNG G4 mature GLER COPI formation Arf1p Gea1p Gea2p Rer1p Erd2p Cop1p Sec26p Sec27p Sec21p Ret2p Sec28p Ret3p | 2 H2O [cytoplasm] + 2 GTP [cytoplasm] + KLMA 10508 M8 GNG G4 mature[Golgi] [Golgi] → 2 H+ [cytoplasm] + 2 phosphate [cytoplasm] + 2 GDP [cytoplasm] + KLMA 10508 M8 GNG G4 mature COPI G1 [cytoplasm] | several | - | - | -
KLMA 10508 M8 GNG G4 mature GLER COPI uncoating and fission Rer1p Ret2p Cop1p Sec27p Sec21p Bet1p | KLMA 10508 M8 GNG G4 mature COPI G1 [cytoplasm] → KLMA_10508_mature [endoplasmic reticulum] | several | - | - | -
KLMA_10516 Signal peptidase | H2O [cytoplasm] + KLMA 10516 translocate 3 [cytoplasm] → KLMA_10516 [endoplasmic reticulum] + KLMA_10516_sp [endoplasmic reticulum] | several | - | - | -
KLMA_10516_export sp to cytosol | KLMA_10516_sp [endoplasmic reticulum] → KLMA 10516 sp [cytoplasm] | several | - | - | -
KLMA_10516_M9_Survaliancecplx formation of misfoled protein_Yos9p_Hrd1p_Hrd3p | 8 Ubiquitin for Transfer [cytoplasm] + KLMA_10516_M9_misf_G5 [endoplasmic reticulum] → 8 Ubiquitin [cytoplasm] + KLMA 10516 M9 misf G6 [cytoplasm] | several | - | - | -
KLMA 10516 M9 ERAD sec Dsk2p Rad23p Png1p Uba1p complex | KLMA 10516 M9 misf G6 [cytoplasm] → 2 N-acetyl-alpha-D-glucosamine 1-phosphate [cytoplasm] + 7 D-mannose [endoplasmic reticulum] + KLMA 10516 misfolding [cytoplasm] | several | - | - | -
KLMA 10516 M8 GNG G4 mature HDSVI Arf1p Pep12p Swa2p Chc1p Clc1p Apl4p Apl2p Apm1p Aps1p | H2O [cytoplasm] + GTP [cytoplasm] + KLMA 10516 M8 GNG G4 mature[Golgi] [Golgi] → H+ [cytoplasm] + phosphate [cytoplasm] + GDP [cytoplasm] + KLMA_10516_M8_GNG_G4_mature [cell envelope] | several | - | - | -
KLMA 10516 M8 GNG G4 mature HDSVII Vps1p Chc1p Clc1p | H2O [cytoplasm] + GTP [cytoplasm] + KLMA_10516_M8_GNG_G4_mature [cell envelope] → H+ [cytoplasm] + phosphate [cytoplasm] + GDP [cytoplasm] + KLMA 10516 folding [extracellular] | several | - | - | -
r_1174_complex_formation | KLMA 10516 folding [extracellular] → r 1174 complex [cytoplasm] | several | - | - | -
KLMA_10518 Signal peptidase | H2O [cytoplasm] + KLMA 10518 translocate 3 [cytoplasm] → KLMA_10518 [endoplasmic reticulum] + KLMA_10518_sp [endoplasmic reticulum] | several | - | - | -
KLMA_10518_OG_EROG_Pmt2p_Pmt5p_Pmt1p_Pmt6p_Pmt4p_Pmt3p_complex ER O-glycosylation | dolichyl D-mannosyl phosphate [endoplasmic reticulum] + KLMA_10518 [endoplasmic reticulum] → dolichyl phosphate[endoplasmic reticulum] + KLMA_10518_OG_M1 [endoplasmic reticulum] | several | - | - | -
KLMA_10518_export sp to cytosol | KLMA_10518_sp [endoplasmic reticulum] → KLMA 10518 sp [cytoplasm] | several | - | - | -
KLMA_10518_OG_M1_M9_Survaliancecplx formation of misfoled protein_Yos9p_Hrd1p_Hrd3p | 8 Ubiquitin for Transfer [cytoplasm] + KLMA_10518_OG_M1_M9_misf_G5 [endoplasmic reticulum] → 8 Ubiquitin [cytoplasm] + KLMA 10518 OG M1 M9 misf G6 [cytoplasm] | several | - | - | -
KLMA 10518 OG M1 M9 ERAD sec Dsk2p Rad23p Png1p Uba1p complex | KLMA 10518 OG M1 M9 misf G6 [cytoplasm] → 24 N-acetyl-alpha-D-glucosamine 1-phosphate [cytoplasm] + 85 D-mannose [endoplasmic reticulum] + KLMA 10518 misfolding [cytoplasm] | several | - | - | -
KLMA 10518 OG M1 M8 GNG G4 GOG G2 mature HDSVI Arf1p Pep12p Swa2p Chc1p Clc1p Apl4p Apl2p Apm1p Aps1p | H2O [cytoplasm] + GTP [cytoplasm] + KLMA 10518 OG M1 M8 GNG G4 GOG G2 mature[Golgi] [Golgi] → H+ [cytoplasm] + phosphate [cytoplasm] + GDP [cytoplasm] + KLMA_10518_OG_M1_M8_GNG_G4_GOG_G2_mature [cell envelope] | several | - | - | -
KLMA 10518 OG M1 M8 GNG G4 GOG G2 mature HDSVII Vps1p Chc1p Clc1p | H2O [cytoplasm] + GTP [cytoplasm] + KLMA_10518_OG_M1_M8_GNG_G4_GOG_G2_mature [cell envelope] → H+ [cytoplasm] + phosphate [cytoplasm] + GDP [cytoplasm] + KLMA 10518 folding [extracellular] | several | - | - | -
r_0096_complex_formation | KLMA 10518 folding [extracellular] → r 0096 complex [cytoplasm] | several | - | - | -
r_0098_complex_formation | KLMA 10518 folding [extracellular] → r 0098 complex [cytoplasm] | several | - | - | -
r_0105_complex_formation | KLMA 10518 folding [extracellular] → r 0105 complex [cytoplasm] | several | - | - | -
KLMA_10519 Signal peptidase | H2O [cytoplasm] + KLMA 10519 translocate 3 [cytoplasm] → KLMA_10519 [endoplasmic reticulum] + KLMA_10519_sp [endoplasmic reticulum] | several | - | - | -
KLMA_10519_export sp to cytosol | KLMA_10519_sp [endoplasmic reticulum] → KLMA 10519 sp [cytoplasm] | several | - | - | -
KLMA_10519_Survaliancecplx formation of misfoled protein_Yos9p_Hrd1p_Hrd3p | 8 Ubiquitin for Transfer [cytoplasm] + KLMA_10519_misf_G5 [endoplasmic reticulum] → 8 Ubiquitin [cytoplasm] + KLMA 10519 misf G6 [cytoplasm] | several | - | - | -
KLMA 10519 mature LDSV Arf1p Sec3p Sec5p Sec6p Sec8p Sec10p Sec15p Exo70p Exo84p Sec4p Chc1p Clc1p | H2O [cytoplasm] + GTP [cytoplasm] + KLMA 10519 mature[Golgi] [Golgi] → H+ [cytoplasm] + phosphate [cytoplasm] + GDP [cytoplasm] + KLMA_10519_folding [cell envelope] | several | - | - | -
r_1414_1_fwd_complex_formation | KLMA_10519_folding [cell envelope] → r 1414 1 fwd complex [cytoplasm] | several | - | - | -
r_1414_1_rvs_complex_formation | KLMA_10519_folding [cell envelope] → r 1414 1 rvs complex [cytoplasm] | several | - | - | -
r_1415_2_fwd_complex_formation | KLMA_10519_folding [cell envelope] → r 1415 2 fwd complex [cytoplasm] | several | - | - | -
r_1415_2_rvs_complex_formation | KLMA_10519_folding [cell envelope] → r 1415 2 rvs complex [cytoplasm] | several | - | - | -
r_1435_2_fwd_complex_formation | KLMA_10519_folding [cell envelope] → r 1435 2 fwd complex [cytoplasm] | several | - | - | -
r_1435_2_rvs_complex_formation | KLMA_10519_folding [cell envelope] → r 1435 2 rvs complex [cytoplasm] | several | - | - | -
r_1436_2_fwd_complex_formation | KLMA_10519_folding [cell envelope] → r 1436 2 fwd complex [cytoplasm] | several | - | - | -
r_1436_2_rvs_complex_formation | KLMA_10519_folding [cell envelope] → r 1436 2 rvs complex [cytoplasm] | several | - | - | -
r_1441_2_fwd_complex_formation | KLMA_10519_folding [cell envelope] → r 1441 2 fwd complex [cytoplasm] | several | - | - | -
r_1441_2_rvs_complex_formation | KLMA_10519_folding [cell envelope] → r 1441 2 rvs complex [cytoplasm] | several | - | - | -
r_1447_1_fwd_complex_formation | KLMA_10519_folding [cell envelope] → r 1447 1 fwd complex [cytoplasm] | several | - | - | -
r_1447_1_rvs_complex_formation | KLMA_10519_folding [cell envelope] → r 1447 1 rvs complex [cytoplasm] | several | - | - | -
r_1459_2_fwd_complex_formation | KLMA_10519_folding [cell envelope] → r 1459 2 fwd complex [cytoplasm] | several | - | - | -
r_1459_2_rvs_complex_formation | KLMA_10519_folding [cell envelope] → r 1459 2 rvs complex [cytoplasm] | several | - | - | -
r_1460_3_fwd_complex_formation | KLMA_10519_folding [cell envelope] → r 1460 3 fwd complex [cytoplasm] | several | - | - | -
r_1460_3_rvs_complex_formation | KLMA_10519_folding [cell envelope] → r 1460 3 rvs complex [cytoplasm] | several | - | - | -
r_1471_2_fwd_complex_formation | KLMA_10519_folding [cell envelope] → r 1471 2 fwd complex [cytoplasm] | several | - | - | -
r_1471_2_rvs_complex_formation | KLMA_10519_folding [cell envelope] → r 1471 2 rvs complex [cytoplasm] | several | - | - | -
r_1472_2_fwd_complex_formation | KLMA_10519_folding [cell envelope] → r 1472 2 fwd complex [cytoplasm] | several | - | - | -
r_1472_2_rvs_complex_formation | KLMA_10519_folding [cell envelope] → r 1472 2 rvs complex [cytoplasm] | several | - | - | -
r_1479_2_fwd_complex_formation | KLMA_10519_folding [cell envelope] → r 1479 2 fwd complex [cytoplasm] | several | - | - | -
r_1479_2_rvs_complex_formation | KLMA_10519_folding [cell envelope] → r 1479 2 rvs complex [cytoplasm] | several | - | - | -
r_1489_2_complex_formation | KLMA_10519_folding [cell envelope] → r 1489 2 complex [cytoplasm] | several | - | - | -
r_1490_3_fwd_complex_formation | KLMA_10519_folding [cell envelope] → r 1490 3 fwd complex [cytoplasm] | several | - | - | -
r_1490_3_rvs_complex_formation | KLMA_10519_folding [cell envelope] → r 1490 3 rvs complex [cytoplasm] | several | - | - | -
r_1492_1_fwd_complex_formation | KLMA_10519_folding [cell envelope] → r 1492 1 fwd complex [cytoplasm] | several | - | - | -
r_1492_1_rvs_complex_formation | KLMA_10519_folding [cell envelope] → r 1492 1 rvs complex [cytoplasm] | several | - | - | -
r_1493_2_fwd_complex_formation | KLMA_10519_folding [cell envelope] → r 1493 2 fwd complex [cytoplasm] | several | - | - | -
r_1493_2_rvs_complex_formation | KLMA_10519_folding [cell envelope] → r 1493 2 rvs complex [cytoplasm] | several | - | - | -
r_1494_2_fwd_complex_formation | KLMA_10519_folding [cell envelope] → r 1494 2 fwd complex [cytoplasm] | several | - | - | -
r_1494_2_rvs_complex_formation | KLMA_10519_folding [cell envelope] → r 1494 2 rvs complex [cytoplasm] | several | - | - | -
r_1584_1_fwd_complex_formation | KLMA_10519_folding [cell envelope] → r 1584 1 fwd complex [cytoplasm] | several | - | - | -
r_1584_1_rvs_complex_formation | KLMA_10519_folding [cell envelope] → r 1584 1 rvs complex [cytoplasm] | several | - | - | -
r_1643_1_fwd_complex_formation | KLMA_10519_folding [cell envelope] → r 1643 1 fwd complex [cytoplasm] | several | - | - | -
r_1643_1_rvs_complex_formation | KLMA_10519_folding [cell envelope] → r 1643 1 rvs complex [cytoplasm] | several | - | - | -
r_1644_1_fwd_complex_formation | KLMA_10519_folding [cell envelope] → r 1644 1 fwd complex [cytoplasm] | several | - | - | -
r_1644_1_rvs_complex_formation | KLMA_10519_folding [cell envelope] → r 1644 1 rvs complex [cytoplasm] | several | - | - | -
r_1658_1_fwd_complex_formation | KLMA_10519_folding [cell envelope] → r 1658 1 fwd complex [cytoplasm] | several | - | - | -
r_1658_1_rvs_complex_formation | KLMA_10519_folding [cell envelope] → r 1658 1 rvs complex [cytoplasm] | several | - | - | -
r_1661_1_fwd_complex_formation | KLMA_10519_folding [cell envelope] → r 1661 1 fwd complex [cytoplasm] | several | - | - | -
r_1661_1_rvs_complex_formation | KLMA_10519_folding [cell envelope] → r 1661 1 rvs complex [cytoplasm] | several | - | - | -
r_1666_1_fwd_complex_formation | KLMA_10519_folding [cell envelope] → r 1666 1 fwd complex [cytoplasm] | several | - | - | -
r_1666_1_rvs_complex_formation | KLMA_10519_folding [cell envelope] → r 1666 1 rvs complex [cytoplasm] | several | - | - | -
KLMA_10527 Signal peptidase | H2O [cytoplasm] + KLMA 10527 translocate 3 [cytoplasm] → KLMA_10527 [endoplasmic reticulum] + KLMA_10527_sp [endoplasmic reticulum] | several | - | - | -
KLMA_10527_OG_EROG_Pmt2p_Pmt5p_Pmt1p_Pmt6p_Pmt4p_Pmt3p_complex ER O-glycosylation | dolichyl D-mannosyl phosphate [endoplasmic reticulum] + KLMA_10527 [endoplasmic reticulum] → dolichyl phosphate[endoplasmic reticulum] + KLMA_10527_OG_M1 [endoplasmic reticulum] | several | - | - | -
KLMA_10527_export sp to cytosol | KLMA_10527_sp [endoplasmic reticulum] → KLMA 10527 sp [cytoplasm] | several | - | - | -
KLMA_10527_OG_M1_M9_Survaliancecplx formation of misfoled protein_Yos9p_Hrd1p_Hrd3p | 8 Ubiquitin for Transfer [cytoplasm] + KLMA_10527_OG_M1_M9_misf_G5 [endoplasmic reticulum] → 8 Ubiquitin [cytoplasm] + KLMA 10527 OG M1 M9 misf G6 [cytoplasm] | several | - | - | -
KLMA 10527 OG M1 M9 ERAD sec Dsk2p Rad23p Png1p Uba1p complex | KLMA 10527 OG M1 M9 misf G6 [cytoplasm] → 2 N-acetyl-alpha-D-glucosamine 1-phosphate [cytoplasm] + 8 D-mannose [endoplasmic reticulum] + KLMA 10527 misfolding [cytoplasm] | several | - | - | -
KLMA 10527 OG M1 M8 GNG G4 GOG G2 mature LDSV Arf1p Sec3p Sec5p Sec6p Sec8p Sec10p Sec15p Exo70p Exo84p Sec4p Chc1p Clc1p | H2O [cytoplasm] + GTP [cytoplasm] + KLMA 10527 OG M1 M8 GNG G4 GOG G2 mature[Golgi] [Golgi] → H+ [cytoplasm] + phosphate [cytoplasm] + GDP [cytoplasm] + KLMA_10527_folding [cell envelope] | several | - | - | -
r_1567_5_complex_formation | KLMA_10527_folding [cell envelope] → r 1567 5 complex [cytoplasm] | several | - | - | -
r_1627_5_complex_formation | KLMA_10527_folding [cell envelope] → r 1627 5 complex [cytoplasm] | several | - | - | -
r_1645_5_complex_formation | KLMA_10527_folding [cell envelope] → r 1645 5 complex [cytoplasm] | several | - | - | -
r_1652_5_complex_formation | KLMA_10527_folding [cell envelope] → r 1652 5 complex [cytoplasm] | several | - | - | -
r_1656_5_complex_formation | KLMA_10527_folding [cell envelope] → r 1656 5 complex [cytoplasm] | several | - | - | -
r_1680_5_complex_formation | KLMA_10527_folding [cell envelope] → r 1680 5 complex [cytoplasm] | several | - | - | -
KLMA_10532_Post_translation_PSTA_sec_BIP_NEFS_complex | 15 ATP [cytoplasm] + 15 H2O [cytoplasm] + KLMA 10532 translocate 3 [cytoplasm] → 15 H+ [cytoplasm] + 15 ADP [cytoplasm] + 15 phosphate [cytoplasm] + KLMA_10532 [endoplasmic reticulum] | several | - | - | -
KLMA_10532_Survaliancecplx formation of misfoled protein_Yos9p_Hrd1p_Hrd3p | 8 Ubiquitin for Transfer [cytoplasm] + KLMA_10532_misf_G5 [endoplasmic reticulum] → 8 Ubiquitin [cytoplasm] + KLMA 10532 misf G6 [cytoplasm] | several | - | - | -
KLMA 10532 mature LDSV Arf1p Sec3p Sec5p Sec6p Sec8p Sec10p Sec15p Exo70p Exo84p Sec4p Chc1p Clc1p | H2O [cytoplasm] + GTP [cytoplasm] + KLMA 10532 mature[Golgi] [Golgi] → H+ [cytoplasm] + phosphate [cytoplasm] + GDP [cytoplasm] + KLMA_10532_folding [cell envelope] | several | - | - | -
r_1318_25_complex_formation | KLMA_10532_folding [cell envelope] → r 1318 25 complex [cytoplasm] | several | - | - | -
r_1319_25_fwd_complex_formation | KLMA_10532_folding [cell envelope] → r 1319 25 fwd complex [cytoplasm] | several | - | - | -
r_1319_25_rvs_complex_formation | KLMA_10532_folding [cell envelope] → r 1319 25 rvs complex [cytoplasm] | several | - | - | -
r_1322_15_complex_formation | KLMA_10532_folding [cell envelope] → r 1322 15 complex [cytoplasm] | several | - | - | -
r_1327_25_complex_formation | KLMA_10532_folding [cell envelope] → r 1327 25 complex [cytoplasm] | several | - | - | -
r_1330_25_complex_formation | KLMA_10532_folding [cell envelope] → r 1330 25 complex [cytoplasm] | several | - | - | -
r_1332_20_complex_formation | KLMA_10532_folding [cell envelope] → r 1332 20 complex [cytoplasm] | several | - | - | -
r_1340_16_complex_formation | KLMA_10532_folding [cell envelope] → r 1340 16 complex [cytoplasm] | several | - | - | -
r_1342_25_complex_formation | KLMA_10532_folding [cell envelope] → r 1342 25 complex [cytoplasm] | several | - | - | -
r_1345_19_complex_formation | KLMA_10532_folding [cell envelope] → r 1345 19 complex [cytoplasm] | several | - | - | -
r_1346_7_fwd_complex_formation | KLMA_10532_folding [cell envelope] → r 1346 7 fwd complex [cytoplasm] | several | - | - | -
r_1346_7_rvs_complex_formation | KLMA_10532_folding [cell envelope] → r 1346 7 rvs complex [cytoplasm] | several | - | - | -
r_1354_26_complex_formation | KLMA_10532_folding [cell envelope] → r 1354 26 complex [cytoplasm] | several | - | - | -
r_1356_24_complex_formation | KLMA_10532_folding [cell envelope] → r 1356 24 complex [cytoplasm] | several | - | - | -
r_1357_27_complex_formation | KLMA_10532_folding [cell envelope] → r 1357 27 complex [cytoplasm] | several | - | - | -
r_1359_15_complex_formation | KLMA_10532_folding [cell envelope] → r 1359 15 complex [cytoplasm] | several | - | - | -
r_1361_26_complex_formation | KLMA_10532_folding [cell envelope] → r 1361 26 complex [cytoplasm] | several | - | - | -
r_1362_18_complex_formation | KLMA_10532_folding [cell envelope] → r 1362 18 complex [cytoplasm] | several | - | - | -
r_1363_27_complex_formation | KLMA_10532_folding [cell envelope] → r 1363 27 complex [cytoplasm] | several | - | - | -
r_1364_25_complex_formation | KLMA_10532_folding [cell envelope] → r 1364 25 complex [cytoplasm] | several | - | - | -
r_1365_29_complex_formation | KLMA_10532_folding [cell envelope] → r 1365 29 complex [cytoplasm] | several | - | - | -
r_1367_27_complex_formation | KLMA_10532_folding [cell envelope] → r 1367 27 complex [cytoplasm] | several | - | - | -
r_1368_25_complex_formation | KLMA_10532_folding [cell envelope] → r 1368 25 complex [cytoplasm] | several | - | - | -
r_1369_26_complex_formation | KLMA_10532_folding [cell envelope] → r 1369 26 complex [cytoplasm] | several | - | - | -
r_1370_16_complex_formation | KLMA_10532_folding [cell envelope] → r 1370 16 complex [cytoplasm] | several | - | - | -
r_1371_26_complex_formation | KLMA_10532_folding [cell envelope] → r 1371 26 complex [cytoplasm] | several | - | - | -
r_1373_26_complex_formation | KLMA_10532_folding [cell envelope] → r 1373 26 complex [cytoplasm] | several | - | - | -
r_1374_25_complex_formation | KLMA_10532_folding [cell envelope] → r 1374 25 complex [cytoplasm] | several | - | - | -
r_1375_26_complex_formation | KLMA_10532_folding [cell envelope] → r 1375 26 complex [cytoplasm] | several | - | - | -
r_1376_25_complex_formation | KLMA_10532_folding [cell envelope] → r 1376 25 complex [cytoplasm] | several | - | - | -
r_1377_27_complex_formation | KLMA_10532_folding [cell envelope] → r 1377 27 complex [cytoplasm] | several | - | - | -
r_1378_27_complex_formation | KLMA_10532_folding [cell envelope] → r 1378 27 complex [cytoplasm] | several | - | - | -
r_1379_26_complex_formation | KLMA_10532_folding [cell envelope] → r 1379 26 complex [cytoplasm] | several | - | - | -
r_1401_25_complex_formation | KLMA_10532_folding [cell envelope] → r 1401 25 complex [cytoplasm] | several | - | - | -
r_1402_25_complex_formation | KLMA_10532_folding [cell envelope] → r 1402 25 complex [cytoplasm] | several | - | - | -
r_1403_25_complex_formation | KLMA_10532_folding [cell envelope] → r 1403 25 complex [cytoplasm] | several | - | - | -
r_1420_6_fwd_complex_formation | KLMA_10532_folding [cell envelope] → r 1420 6 fwd complex [cytoplasm] | several | - | - | -
r_1420_6_rvs_complex_formation | KLMA_10532_folding [cell envelope] → r 1420 6 rvs complex [cytoplasm] | several | - | - | -
r_1422_6_fwd_complex_formation | KLMA_10532_folding [cell envelope] → r 1422 6 fwd complex [cytoplasm] | several | - | - | -
r_1422_6_rvs_complex_formation | KLMA_10532_folding [cell envelope] → r 1422 6 rvs complex [cytoplasm] | several | - | - | -
r_1451_13_fwd_complex_formation | KLMA_10532_folding [cell envelope] → r 1451 13 fwd complex [cytoplasm] | several | - | - | -
r_1451_13_rvs_complex_formation | KLMA_10532_folding [cell envelope] → r 1451 13 rvs complex [cytoplasm] | several | - | - | -
r_1453_18_fwd_complex_formation | KLMA_10532_folding [cell envelope] → r 1453 18 fwd complex [cytoplasm] | several | - | - | -
r_1453_18_rvs_complex_formation | KLMA_10532_folding [cell envelope] → r 1453 18 rvs complex [cytoplasm] | several | - | - | -
r_1458_19_fwd_complex_formation | KLMA_10532_folding [cell envelope] → r 1458 19 fwd complex [cytoplasm] | several | - | - | -
r_1458_19_rvs_complex_formation | KLMA_10532_folding [cell envelope] → r 1458 19 rvs complex [cytoplasm] | several | - | - | -
r_1462_10_fwd_complex_formation | KLMA_10532_folding [cell envelope] → r 1462 10 fwd complex [cytoplasm] | several | - | - | -
r_1462_10_rvs_complex_formation | KLMA_10532_folding [cell envelope] → r 1462 10 rvs complex [cytoplasm] | several | - | - | -
r_1463_10_fwd_complex_formation | KLMA_10532_folding [cell envelope] → r 1463 10 fwd complex [cytoplasm] | several | - | - | -
r_1463_10_rvs_complex_formation | KLMA_10532_folding [cell envelope] → r 1463 10 rvs complex [cytoplasm] | several | - | - | -